A KEGG organism pathway
Organism: Salmonella enterica subsp. enterica serovar Javiana (Prokaryotes > Bacteria > Enterobacteria > Salmonella)
Derived from the reference map by orthology, which does not show that the pathway is active here.

Reactions:
  trans-3-Chloro-2-propene-1-ol => trans-3-Chloroallyl aldehyde. trans-3-Chloro-2-propene-1-ol + NAD+ <=> trans-3-Chloroallyl aldehyde + NADH + H+ (R05233, EC 1.1.1.1). Catalysed by S-(hydroxymethyl)glutathione dehydrogenase / alcohol dehydrogenase: CFSAN001992_03400; acetaldehyde dehydrogenase / alcohol dehydrogenase: CFSAN001992_02715; alcohol dehydrogenase, propanol-preferring: CFSAN001992_03705; alcohol dehydrogenase: CFSAN001992_13475, CFSAN001992_15235.
  cis-3-Chloro-2-propene-1-ol => cis-3-Chloroallyl aldehyde. cis-3-Chloro-2-propene-1-ol + NAD+ <=> cis-3-Chloroallyl aldehyde + NADH + H+ (R05234, EC 1.1.1.1). Catalysed by S-(hydroxymethyl)glutathione dehydrogenase / alcohol dehydrogenase: CFSAN001992_03400; acetaldehyde dehydrogenase / alcohol dehydrogenase: CFSAN001992_02715; alcohol dehydrogenase, propanol-preferring: CFSAN001992_03705; alcohol dehydrogenase: CFSAN001992_13475, CFSAN001992_15235.

The pathway described above: Chloroalkane and chloroalkene degradation - Salmonella enterica subsp. enterica serovar Javiana
KEGG pathway senj00625
Class: Metabolism > Xenobiotics biodegradation and metabolism
